Nucleotide interconversion in Escherichia coli O113 H21 str CL 3
Subsystem of AGORA2 Escherichia coli O113 H21 str CL 3, a genome-scale metabolic model of Escherichia coli O113 H21 str CL 3, version 2.01. It holds 77 reactions and 48 genes.

- 2,3-cyclic UMP(1-) + H2O => 3-UMP(2-) + H+ in the cytosol. 2,3-Cyclic UMP 3-nucleotidohydrolase (EC 3.1.4.16), encoded by KEM_RS0123550. MetaNetX MNXR34.
- 2,3-Cyclic CMP + H2O => 3-cmp + H+ in the cytosol. 2,3-Cyclic CMP 3-nucleotidohydrolase (EC 3.1.4.16), encoded by KEM_RS0123550. MetaNetX MNXR35.
- 2,3-Cyclic AMP + H2O => 3-AMP(2-) + H+ in the cytosol. 2,3-Cyclic AMP 3-nucleotidohydrolase (EC 3.1.4.16), encoded by KEM_RS0123550. MetaNetX MNXR36.
- 2,3-Cyclic GMP + H2O => 3-GMP + H+ in the cytosol. 2,3-Cyclic GMP 3-nucleotidohydrolase (EC 3.1.4.16), encoded by KEM_RS0123550. MetaNetX MNXR37.
- AMP + ATP <=> 2 ADP in the cytosol. Adenylate Kinase (EC 2.7.4.3), encoded by 1078029.12.1314_17.peg. Rhea 12976; KEGG R00127; MetaNetX MNXR95450.
- AMP + triphosphate(5-) <=> ADP + Diphosphate in the cytosol. adenylate kinase (Inorganic triphosphate) (EC 2.7.4.3), encoded by KEM_RS0106450. MetaNetX MNXR480.
- AMP + GTP <=> ADP + GDP in the cytosol. Adentylate Kinase (GTP) (EC 2.7.4.10, 2.7.4.4), encoded by 1078029.12.1314_17.peg. MetaNetX MNXR95452.
- ATP => 3,5-cyclic AMP(1-) + Diphosphate in the cytosol. Adenylate Cyclase (EC 4.6.1.1), encoded by (KEM_RS0109730 or KEM_RS0108395) or (KEM_RS0109730 or KEM_RS0108395). Rhea 15392; KEGG R00089; MetaNetX MNXR95444.
- ADPribose + H2O => AMP + 2 H+ + alpha-D-Ribose 5-phosphate in the cytosol. ADPribose Diphosphatase (EC 3.6.1.13), encoded by KEM_RS0108305. MetaNetX MNXR95480.
- AMP + H2O => Adenine + alpha-D-Ribose 5-phosphate in the cytosol. AMP nucleosidase (EC 3.2.2.4), encoded by KEM_RS0120480. MetaNetX MNXR68363.
- Adenine + H2O + H+ => Hypoxanthine + Ammonium in the cytosol. adenine deaminase (EC 3.5.4.2), encoded by KEM_RS0101400. Rhea 23691; KEGG R01244; MetaNetX MNXR95443.
- H2O + Hypoxanthine + NAD+ => H+ + NADH + Xanthine in the cytosol. hypoxanthine dehydrogenase (EC 1.17.1.4), encoded by KEM_RS0105490 or KEM_RS0112060 or KEM_RS0112065 or KEM_RS0112070. Rhea 24673; KEGG R01768; MetaNetX MNXR100747.
- phosphate + xanthosine <=> alpha-D-Ribose 1-phosphate + Xanthine in the cytosol. Purine-Nucleoside Phosphorylase (Xanthosine) (EC 2.4.2.-, 2.4.2.1), encoded by KEM_RS0124315 or KEM_RS0103060. Rhea 27641; KEGG R02297; MetaNetX MNXR103349.
- Adenosine + phosphate <=> Adenine + alpha-D-Ribose 1-phosphate in the cytosol. Purine-Nucleoside Phosphorylase (Adenosine) (EC 2.4.2.1), encoded by KEM_RS0124315 or KEM_RS0103060. Rhea 27645; KEGG R01561; MetaNetX MNXR103343.
- P(1),P(4)-bis(5-adenosyl) tetraphosphate(4-) + H2O => 2 ADP + 2 H+ in the cytosol. Ap4A hydrolase (EC 3.6.1.41), encoded by KEM_RS0107855. MetaNetX MNXR734.
- H2O + adenosine 3,5-bismonophosphate(4-) => AMP + phosphate in the cytosol. 3, 5-Bisphosphate Nucleotidase (EC 3.1.3.7, 3.1.3.97), encoded by KEM_RS0123555. Rhea 10043; KEGG R00188; MetaNetX MNXR96321.
- ATP + Cytidine => ADP + CMP + H+ in the cytosol. ATPcytidine 5-Phosphotransferase (EC 2.7.1.213, 2.7.1.48), encoded by KEM_RS0120005. Rhea 24677; KEGG R00513; MetaNetX MNXR97041.
- Cytidine + GTP => CMP + GDP + H+ in the cytosol. cytidine kinase (GTP) (EC 2.7.1.213, 2.7.1.48), encoded by KEM_RS0120005. Rhea 28165; KEGG R00517; MetaNetX MNXR97042.
- ATP + CMP <=> ADP + CDP in the cytosol. Cytidylate Kinase (CMP) (EC 2.7.4.14, 2.7.4.25), encoded by KEM_RS0104765. Rhea 11603; KEGG R00512; MetaNetX MNXR97047.
- AMP + CTP <=> ADP + CDP in the cytosol. adenylate kinase (CTP), encoded by 1078029.12.1314_17.peg.
- ATP + CDP <=> ADP + CTP in the cytosol. Nucleoside-Diphosphate Kinase (ATP:CDP) (EC 2.7.4.6), encoded by KEM_RS0102525. Rhea 25240; KEGG R00570; MetaNetX MNXR101936.
- CTP + H2O + H+ => Ammonium + UTP in the cytosol. dCTP deaminase (EC 3.5.4.13), encoded by KEM_RS0120010. MetaNetX MNXR82167.
- ATP + Ammonium + UTP => ADP + CTP + 2 H+ + phosphate in the cytosol. CTP Synthase (NH3) (EC 6.3.4.2), encoded by KEM_RS0111585. Rhea 16600; KEGG R00571; MetaNetX MNXR96944.
- CTP + Reduced thioredoxin => dCTP + H2O + Oxidized thioredoxin in the cytosol. ribonucleoside-triphosphate reductase (CTP) (EC 1.17.4.2), encoded by KEM_RS0123665. KEGG R02022; MetaNetX MNXR104076.
- AMP + dCTP <=> ADP + dCDP in the cytosol. adenylate kinase (dCTP), encoded by 1078029.12.1314_17.peg.
- ATP + dCMP <=> ADP + dCDP in the cytosol. Cytidylate Kinase (dCMP) (EC 2.7.4.13, 2.7.4.14, 2.7.4.25), encoded by KEM_RS0104765. Rhea 25097; KEGG R01665; MetaNetX MNXR97053.
- ATP + dCDP <=> ADP + dCTP in the cytosol. Nucleoside-Diphosphate Kinase (ATP:dCDP) (EC 2.7.4.6), encoded by KEM_RS0102525. Rhea 27681; KEGG R02326; MetaNetX MNXR101939.
- dCTP + H2O + H+ => dUTP + Ammonium in the cytosol. dCTP deaminase (EC 3.5.4.13), encoded by KEM_RS0120010. Rhea 22683; KEGG R02325; MetaNetX MNXR97201.
- AMP + dUTP <=> ADP + dUDP in the cytosol. adenylate kinase (dUTP), encoded by 1078029.12.1314_17.peg.
- ATP + dUDP <=> ADP + dUTP in the cytosol. Nucleoside-Diphosphate Kinase (ATP:dUDP) (EC 2.7.4.6), encoded by KEM_RS0102525. Rhea 28585; KEGG R02331; MetaNetX MNXR101938.
- Cytidine + UTP => CMP + H+ + UDP in the cytosol. UTPcytidine 5-phosphotransferase (EC 2.7.1.48), encoded by KEM_RS0120005. MetaNetX MNXR73672.
- ATP + UDP <=> ADP + UTP in the cytosol. Nucleoside-Diphosphate Kinase (ATP:UDP) (EC 2.7.4.6), encoded by 1078029.12.507_16.peg. Rhea 25101; KEGG R00156; MetaNetX MNXR101935.
- Reduced thioredoxin + UTP => dUTP + H2O + Oxidized thioredoxin in the cytosol. ribonucleoside-triphosphate reductase (UTP) (EC 1.17.4.2), encoded by KEM_RS0123665. KEGG R02023; MetaNetX MNXR104079.
- AMP + UTP <=> ADP + UDP in the cytosol. Uridine triphosphate:AMP phosphotransferase (EC 2.7.4.10), encoded by 1078029.12.1314_17.peg. MetaNetX MNXR73615.
- CDP + Reduced thioredoxin => dCDP + H2O + Oxidized thioredoxin in the cytosol. Ribonucleoside-Diphosphate Reductase (CDP) (EC 1.17.4.1), encoded by KEM_RS0122390 or (KEM_RS0111075 and KEM_RS0111080 and KEM_RS0111085) or KEM_RS0122395. KEGG R02024; MetaNetX MNXR104064.
- ATP + dGMP <=> ADP + dGDP in the cytosol. Deoxyguanylate Kinase (dGMP:ATP) (EC 2.7.4.12, 2.7.4.13, 2.7.4.8), encoded by KEM_RS0103525 or KEM_RS0101500. Rhea 12700; KEGG R02090; MetaNetX MNXR97320.
- AMP + dGTP <=> ADP + dGDP in the cytosol. adenylate kinase (dGTP), encoded by 1078029.12.1314_17.peg.
- ATP + dGDP <=> ADP + dGTP in the cytosol. Nucleoside-Diphosphate Kinase (ATP:dGDP) (EC 2.7.4.6), encoded by KEM_RS0102525. Rhea 27693; KEGG R01857; MetaNetX MNXR96118.
- ATP + Deoxyuridine => ADP + dUMP + H+ in the cytosol. Deoxyuridine Kinase (ATP:Deoxyuridine) (EC 2.7.1.145, 2.7.1.21), encoded by KEM_RS0117705. Rhea 28209; KEGG R02099; MetaNetX MNXR97817.
- dUMP + 5,10-Methylenetetrahydrofolate => 7,8-Dihydrofolate + dTMP in the cytosol. Thymidylate Synthase (EC 2.1.1.45), encoded by 1078029.12.2349_20.peg. KEGG R02101; MetaNetX MNXR104889.
- ATP + dTMP => ADP + dTDP in the cytosol. DTMP Kinase (EC 2.7.4.12, 2.7.4.13, 2.7.4.9), encoded by KEM_RS0110580. Rhea 13520; KEGG R02094; MetaNetX MNXR97804.
- AMP + dTTP <=> ADP + dTDP in the cytosol. adenylate kinase (dTTP), encoded by 1078029.12.1314_17.peg.
- ATP + dTDP <=> ADP + dTTP in the cytosol. Nucleoside-Diphosphate Kinase (ATP:dTDP) (EC 2.7.4.6), encoded by KEM_RS0102525. Rhea 27685; KEGG R02093; MetaNetX MNXR101937.
- Deoxyuridine + phosphate <=> 2-Deoxy-D-ribose 1-phosphate + uracil in the cytosol. Deoxyuridine Phosphorylase (EC 2.4.2.1, 2.4.2.2, 2.4.2.3, 2.4.2.4), encoded by KEM_RS0124315. Rhea 22827; KEGG R02484; MetaNetX MNXR97818.
- Guanosine 3-diphosphate 5-triphosphate + H2O => H+ + phosphate + Guanosine 3,5-bis(diphosphate) in the cytosol. guanosine-5-triphosphate,3-diphosphate diphosphatase (EC 3.6.1.40), encoded by KEM_RS0109870. MetaNetX MNXR69191.
- H2O + Guanosine 3,5-bis(diphosphate) => GDP + Diphosphate in the cytosol. guanosine-3,5-bis(diphosphate) 3-diphosphatase (EC 3.1.7.2), encoded by KEM_RS0101490 or KEM_RS0111605. MetaNetX MNXR69771.
- H2O + Inosine => Hypoxanthine + D-ribose in the cytosol. Inosine hydrolase (EC 3.2.2.8), encoded by KEM_RS0122725 or KEM_RS0107955. MetaNetX MNXR69281.
- ATP + GDP <=> ADP + GTP in the cytosol. Nucleoside-Diphosphate Kinase (ATP:GDP) (EC 2.7.4.6), encoded by KEM_RS0102525. Rhea 27689; KEGG R00330; MetaNetX MNXR96119.
- dAMP(2-) + H2O => 2-deoxyadenosine + phosphate in the cytosol. 5-Nucleotidase (dAMP) (EC 3.1.3.5, 3.1.3.89), encoded by KEM_RS0106480. Rhea 29374; KEGG R02088; MetaNetX MNXR102036.
- 2-deoxyadenosine + H2O + H+ => Deoxyinosine + Ammonium in the cytosol. Deoxyadenosine Deaminase (EC 3.5.4.4), encoded by KEM_RS0116630. Rhea 28193; KEGG R02556; MetaNetX MNXR97076.
- AMP + H2O => Adenosine + phosphate in the cytosol. 5-Nucleotidase (AMP) (EC 3.1.3.5), encoded by KEM_RS0106480. Rhea 29378; KEGG R00183; MetaNetX MNXR102037.
- dGMP + H2O => Deoxyguanosine + phosphate in the cytosol. 5-Nucleotidase (dGMP) (EC 3.1.3.5, 3.1.3.89), encoded by KEM_RS0106480. Rhea 29382; KEGG R01968; MetaNetX MNXR102038.
- ADP + Reduced thioredoxin => dADP + H2O + Oxidized thioredoxin in the cytosol. Ribonucleoside-Diphosphate Reductase (ADP) (EC 1.17.4.1), encoded by KEM_RS0122390 or (KEM_RS0111085 and KEM_RS0111075 and KEM_RS0111080) or KEM_RS0122395. KEGG R02017; MetaNetX MNXR104060.
- AMP + dATP <=> ADP + dADP in the cytosol. adenylate kinase (dATP), encoded by 1078029.12.1314_17.peg.
- dATP + GMP <=> dADP + GDP in the cytosol. guanylate kinase (GMPdATP) (EC 2.7.4.8), encoded by KEM_RS0103525 or KEM_RS0101500. MetaNetX MNXR69139.
- ATP + dADP <=> ADP + dATP in the cytosol. Nucleoside-Diphosphate Kinase (ATP:dADP) (EC 2.7.4.6), encoded by KEM_RS0102525. Rhea 27677; KEGG R01137; MetaNetX MNXR101940.
- ATP + dAMP(2-) <=> ADP + dADP in the cytosol. ATP:AMP Phosphotransferase Ec:2.7.4.11, encoded by KEM_RS0106450. MetaNetX MNXR68634.
- GDP + Reduced thioredoxin => dGDP + H2O + Oxidized thioredoxin in the cytosol. Ribonucleoside-Diphosphate Reductase (GDP) (EC 1.17.4.1), encoded by KEM_RS0122390 or (KEM_RS0111080 and KEM_RS0111075 and KEM_RS0111085) or KEM_RS0122395. KEGG R02019; MetaNetX MNXR104062.
- Reduced thioredoxin + UDP => dUDP + H2O + Oxidized thioredoxin in the cytosol. Ribonucleoside-Diphosphate Reductase (UDP) (EC 1.17.4.1), encoded by KEM_RS0122390 or (KEM_RS0111085 and KEM_RS0111080 and KEM_RS0111075) or KEM_RS0122395. KEGG R02018; MetaNetX MNXR104066.
- ATP + Reduced thioredoxin => dATP + H2O + Oxidized thioredoxin in the cytosol. ribonucleoside-triphosphate reductase (ATP) (EC 1.17.4.2), encoded by KEM_RS0123665. KEGG R02014; MetaNetX MNXR104070.
- GTP + Reduced thioredoxin => dGTP + H2O + Oxidized thioredoxin in the cytosol. ribonucleoside-triphosphate reductase (GTP) (EC 1.17.4.2), encoded by KEM_RS0123665. KEGG R02020; MetaNetX MNXR104073.
- ATP + H+ + sulfate => 5-adenylyl sulfate(2-) + Diphosphate in the cytosol. Sulfate Adenylyltransferase (EC 2.7.7.4), encoded by 1078029.12.2275_9.peg or 1078029.12.2276_10.peg. KEGG R00529; MetaNetX MNXR104240.
- 5-adenylyl sulfate(2-) + ATP => ADP + H+ + Phosphoadenosine phosphosulfate in the cytosol. Adenylyl-Sulfate Kinase (EC 2.7.1.25), encoded by 1078029.12.2274.peg. Rhea 24155; KEGG R00509; MetaNetX MNXR95159.
- ATP + Thymidine => ADP + dTMP + H+ in the cytosol. Thymidine Kinase (ATP:Thymidine) (EC 2.7.1.145, 2.7.1.21), encoded by KEM_RS0117705. KEGG R01567; MetaNetX MNXR104885.
- ATP + UMP <=> ADP + UDP in the cytosol. UMP Kinase (EC 2.7.4.14, 2.7.4.22, 2.7.4.4), no gene assigned. KEGG R00158; MetaNetX MNXR105118.
- L-aspartate + GTP + IMP => N6-(1,2-Dicarboxyethyl)-AMP + GDP + 2 H+ + phosphate in the cytosol. Adenylosuccinate Synthase (EC 6.3.4.4), encoded by 1078029.12.4518.peg. Rhea 15756; KEGG R01135; MetaNetX MNXR95495.
- Cytidine + ITP(3-) => CMP + H+ + IDP(3-) in the cytosol. ITPcytidine 5-phosphotransferase (EC 2.7.4.14), encoded by KEM_RS0104765. MetaNetX MNXR73711.
- ATP + IDP(3-) <=> ADP + ITP(3-) in the cytosol. Nucleoside-Diphosphate Kinase (ATP:IDP) (EC 2.7.4.6), encoded by KEM_RS0102525. Rhea 30350; KEGG R00722; MetaNetX MNXR101941.
- ATP + GMP <=> ADP + GDP in the cytosol. Guanylate Kinase (GMP:ATP) (EC 2.7.4.8), encoded by KEM_RS0101500 or KEM_RS0103525. Rhea 20783; KEGG R00332; MetaNetX MNXR100144.
- GMP + 2 H+ + NADPH => IMP + NADP+ + Ammonium in the cytosol. GMP Reductase (EC 1.7.1.7), encoded by 1078029.12.2560.peg. Rhea 17188; KEGG R01134; MetaNetX MNXR100382.
- H2O + IMP + NAD+ => H+ + NADH + Xanthosine 5-phosphate in the cytosol. IMP Dehydrogenase (EC 1.1.1.205), encoded by 1078029.12.519_19.peg. Rhea 11711; KEGG R01130; MetaNetX MNXR100830.
- ATP + L-glutamine + H2O + Xanthosine 5-phosphate => AMP + L-glutamate + GMP + 2 H+ + Diphosphate in the cytosol. GMP Synthase (EC 6.3.5.2), encoded by 1078029.12.518_17.peg. Rhea 11683; KEGG R01231; MetaNetX MNXR100384.
- GMP + H2O => Guanosine + phosphate in the cytosol. 5-Nucleotidase (GMP) (EC 3.1.3.5), encoded by KEM_RS0106480. Rhea 27717; KEGG R01227; MetaNetX MNXR100381.
- Guanosine + H2O => Guanine + D-ribose in the cytosol. Guanosine ribohydrolase (EC 3.2.2.1), encoded by KEM_RS0122725 or KEM_RS0107955. MetaNetX MNXR69180.
- ATP + Guanosine => ADP + GMP + H+ in the cytosol. guanosine kinase (EC 2.7.1.73), encoded by KEM_RS0106465. MetaNetX MNXR2817.
- H2O + Xanthosine 5-phosphate => phosphate + xanthosine in the cytosol. 5-Nucleotidase (XMP) (EC 3.1.3.5), encoded by KEM_RS0106480. Rhea 28533; KEGG R02719; MetaNetX MNXR102029.
- H2O + xanthosine => D-ribose + Xanthine in the cytosol. Xanthosine hydrolase (EC 3.2.2.8), encoded by KEM_RS0122725 or KEM_RS0107955. MetaNetX MNXR70077.

Genes: KEM_RS0123550, KEM_RS0101400, 1078029.12.1314_17.peg, KEM_RS0106450, KEM_RS0109730, KEM_RS0108395, KEM_RS0108305, 1078029.12.2274.peg, 1078029.12.4518.peg, KEM_RS0120480, KEM_RS0107855, KEM_RS0123555, KEM_RS0111585, KEM_RS0120005, KEM_RS0104765, KEM_RS0116630, KEM_RS0120010, KEM_RS0103525, KEM_RS0101500, KEM_RS0110580, KEM_RS0117705, KEM_RS0124315, 1078029.12.2560.peg, 1078029.12.518_17.peg, KEM_RS0122725, KEM_RS0107955, KEM_RS0106465, KEM_RS0109870, KEM_RS0105490, KEM_RS0112060, KEM_RS0112065, KEM_RS0112070, 1078029.12.519_19.peg, KEM_RS0102525, 1078029.12.507_16.peg, KEM_RS0106480, KEM_RS0101490, KEM_RS0111605, KEM_RS0103060, KEM_RS0122390, KEM_RS0111085, KEM_RS0111075, KEM_RS0111080, KEM_RS0122395, KEM_RS0123665, 1078029.12.2275_9.peg, 1078029.12.2276_10.peg, 1078029.12.2349_20.peg